AGORA2 Alistipes nov ERR2221210: Valine, leucine, and isoleucine metabolism
Organism: Alistipes nov ERR2221210
6 reactions and 2 genes.

1. Isoleucine Transaminase, EC 2.6.1.42
   2-Oxoglutarate + L-isoleucine <-> 3-methyl-2-oxopentanoate + L-glutamate  (cytosol)
   Genes: ERR2221210.contigs.RAST.CDS.1335
   Rhea 24804; KEGG R02199; MetaNetX MNXR96228

2. 2-oxoisovalerate dehydrogenase (acylating; 3-methyl-2-oxopentanoate), EC 1.2.1.25
   3-methyl-2-oxopentanoate + CoA + NAD+ -> 2-methylbutanoyl-CoA(4-) + CO2 + NADH  (cytosol)
   MetaNetX MNXR79602

3. Leucine Transaminase, EC 2.6.1.42, 2.6.1.6, 2.6.1.67
   2-Oxoglutarate + L-leucine <-> 4-methyl-2-oxopentanoate + L-glutamate  (cytosol)
   Genes: ERR2221210.contigs.RAST.CDS.1335
   Rhea 18324; KEGG R01090; MetaNetX MNXR96229

4. 2-oxoisovalerate dehydrogenase (acylating; 4-methyl-2-oxopentaoate), EC 1.2.1.25
   4-methyl-2-oxopentanoate + CoA + NAD+ <-> CO2 + Isovaleryl-CoA + NADH  (cytosol)
   MetaNetX MNXR3955

5. Valine Transaminase, EC 2.6.1.42, 2.6.1.6
   2-Oxoglutarate + L-valine <-> 3-methyl-2-oxobutanoate + L-glutamate  (cytosol)
   Genes: ERR2221210.contigs.RAST.CDS.1335
   KEGG R01214; MetaNetX MNXR96230

6. Methylmalonyl Coenzyme A Decarboxylase, EC 4.1.1.9
   H+ + (S)-methylmalonyl-CoA(5-) -> CO2 + Propanoyl-CoA  (cytosol)
   Genes: ERR2221210.contigs.RAST.CDS.63
   MetaNetX MNXR74464

Genes: ERR2221210.contigs.RAST.CDS.1335, ERR2221210.contigs.RAST.CDS.63